Vitamin A metabolism in Acinetobacter junii CIP 107470
Subsystem of AGORA2 Acinetobacter junii CIP 107470, a genome-scale metabolic model of Acinetobacter junii CIP 107470, version 2.01. It holds 4 reactions and 9 genes.

1. Retinol Dehydrogenase (All-Trans), EC 1.1.1.1, 1.1.1.105
   Nicotinamide adenine dinucleotide + All-trans-Retinol ⇌ proton + Nicotinamide adenine dinucleotide - reduced + All-trans-Retinal  (cytosol)
   Genes: F953_RS15325 or H2677_RS11875 or mdh or F953_RS06695 or F953_RS02700 or F953_RS07320

2. Retinol Isomerase (11-Cis), EC 5.2.1.7
   All-trans-Retinol ⇌ 11-cis-retinol  (cytosol)
   Genes: WP_004916849.1

3. Long-Chain-Alcohol O-Fatty-Acyltransferase, EC 2.3.1.75, 2.3.1.76, 2.3.1.135
   Palmitoyl-CoA (n-C16:0CoA) + 11-cis-retinol ⇌ 11-Cis-Retinyl-Palmitate + Coenzyme A  (cytosol)
   Genes: pta or F953_RS04260

4. Acyl-CoA:retinol O-acyltransferase
   Acyl coenzyme A + All-trans-Retinol ⇌ Retinyl Ester + Coenzyme A + proton  (cytosol)
   Genes: pta or F953_RS04260